Path2Models BMID000000140674: Fatty acid elongation
Organism: Methanospirillum hungatei JF-1 (strain ATCC 27890 / DSM 864 / NBRC 100397 / JF-1)
2 reactions and 2 genes.
The model assigns no subsystems; reactions are grouped by the KEGG pathway of their KEGG reaction, so a group may be only a fragment of its pathway. Arrows are two-way because the pipeline did not curate directions.

- CoA + 3-oxohexanoyl-CoA <=> acetyl-CoA(4-) + butanoyl-CoA in the intracellular. butanoyl-CoA:acetyl-CoA C-butanoyltransferase (EC 2.3.1.155, 2.3.1.16, 2.3.1.9), encoded by MHUN_RS00780.
- H2O + palmitoyl-CoA <=> H(+) + palmitate + CoA in the intracellular. Palmitoyl-CoA hydrolase (EC 3.1.2.2, 3.1.2.22), encoded by MHUN_RS12765.